Terpenoid backbone biosynthesis in an organism or community that the file does not name
Subsystem of iCyc792 (Fxe/biomodels), a genome-scale metabolic model of an organism or community that the file does not name. It holds 14 reactions and 9 genes.
The model file names no subsystems; reactions are grouped by the subsystem or pathway that their identifiers have in BiGG, VMH, KEGG or MetaCyc, so a group may be only a fragment of its pathway.

reaction | equation | compartment | EC | gene rule | PMID
CTP: 2-C-Methyl-D-erythritol 4-phosphate cytidylyltransferase | H+ + CTP + 2-C-methyl-D-erythritol4-phosphate -> PPi + 4--cytidine5-diphospho-2-C-methyl-D-erythritol | cytosol | 2.7.7.60 | PCC7424_3633 | -
ATP: 4-(Cytidine 5'-diphospho)-2-C-methyl-D-erythritol | ATP + 4--cytidine5-diphospho-2-C-methyl-D-erythritol -> ADP + 2-phospho-4--cytidine5-diphospho-2-C-methyl-D-erythritol | cytosol | 2.7.1.148 | PCC7424_4466 | -
2-Phospho-4-(cytidine 5'-diphospho)-2-C-methyl-D-erythritol | 2-phospho-4--cytidine5-diphospho-2-C-methyl-D-erythritol -> CMP + 2-C-methyl-D-erythritol2-4-cyclodiphosphate | cytosol | 4.6.1.12 | PCC7424_2760 | -
1-Deoxy-D-xylulose-5-phosphate isomeroreductase | NADP + 2-C-methyl-D-erythritol4-phosphate <-> H+ + NADPH + 1-deoxy-D-xylulose5-phosphate | cytosol | 1.1.1.267 | PCC7424_0289 | -
dimethyallyl diphosphate:NADP+ oxidoreductase | H+ + NADPH + 1-Hydroxy-2-methyl-2-butenyl 4-diphosphate -> H2O + NADP + DMAPP | cytosol | 1.17.1.2 | PCC7424_4926 | -
Isopentenyl-diphosphate delta3-delta2-isomerase | Isopentenyldiphosphate <-> DMAPP | cytosol | 5.3.3.2 | PCC7424_4607 | -
Dimethylallyl-diphosphate:isopentenyl-diphosphate | Isopentenyldiphosphate + DMAPP -> PPi + Geranyldiphosphate | cytosol | 2.5.1.1 | PCC7424_0608 | -
Geranyl-diphosphate:isopentenyl-diphosphate geranyltrans-transferase | Geranyldiphosphate + Isopentenyldiphosphate -> PPi + Farnesyldiphosphate | cytosol | 2.5.1.10 | PCC7424_0608 | -
trans,trans-Farnesyl-diphosphate:isopentenyl-diphosphate | Isopentenyldiphosphate + Farnesyldiphosphate -> PPi + Geranylgeranyl diphosphate | cytosol | 2.5.1.29 | PCC7424_0608 | -
Geranylgeranyl reductase | 3 H+ + 3 NADPH + Geranylgeranyl diphosphate -> 3 NADP + Phytyl diphosphate | cytosol | 1.3.1.83 | PCC7424_4276 | -
1-hydroxy-2-methyl-2-(E)-butenyl 4-diphosphate reductase (ipdp) (NADP) | H+ + NADPH + 1-Hydroxy-2-methyl-2-butenyl 4-diphosphate -> H2O + NADP + Isopentenyldiphosphate | cytosol | 1.17.1.2 | PCC7424_4926 | -
di-trans,poly-cis-Decaprenyl-diphosphate:isopentenyl-diphosphate | 7 Isopentenyldiphosphate + trans,trans,cis-Geranylgeranyl diphosphate -> 7 PPi + Bactoprenyl diphosphate | cytosol | 2.5.1.31 | PCC7424_0844 | -
1-hydroxy-2-methyl-2-(E)-butenyl 4-diphosphate reductase (dmpp) | NADH + H+ + 1-Hydroxy-2-methyl-2-butenyl 4-diphosphate -> H2O + NAD + DMAPP | cytosol | 1.17.1.2 | PCC7424_4926 | -
1-hydroxy-2-methyl-2-(E)-butenyl 4-diphosphate reductase (ipdp) | NADH + H+ + 1-Hydroxy-2-methyl-2-butenyl 4-diphosphate -> H2O + NAD + Isopentenyldiphosphate | cytosol | 1.17.1.2 | PCC7424_4926 | -